Cardiolipin Biosynthesis CL(18:1(9Z)/20:2(11Z,14Z)/20:5(5Z,8Z,11Z,14Z,17Z)/22:6(4Z,7Z,10Z,13Z,16Z,19Z)) (SMP0292735, PW298360)

Organism: Mus musculus
Category: Metabolite Pathway / Metabolic
Propagated by homology from PW216987

Summary
Cardiolipin (CL) is an important component of the inner mitochondrial membrane where it constitutes about 20% of the total lipid composition. It is essential for the optimal function of numerous enzymes that are involved in mitochondrial energy metabolism (Wikipedia). Cardiolipin biosynthesis occurs mainly in the mitochondria, but there also exists an alternative synthesis route for CDP-diacylglycerol that takes place in the endoplasmic reticulum. This second route may supplement this pathway. All membrane-localized enzymes are coloured dark green in the image. First, dihydroxyacetone phosphate (or glycerone phosphate) from glycolysis is used by the cytosolic enzyme glycerol-3-phosphate dehydrogenase [NAD(+)] to synthesize sn-glycerol 3-phosphate. Second, the mitochondrial outer membrane enzyme glycerol-3-phosphate acyltransferase esterifies an acyl-group to the sn-1 position of sn-glycerol 3-phosphate to form 1-acyl-sn-glycerol 3-phosphate (lysophosphatidic acid or LPA). Third, the enzyme 1-acyl-sn-glycerol-3-phosphate acyltransferase converts LPA into phosphatidic acid (PA or 1,2-diacyl-sn-glycerol 3-phosphate) by esterifying an acyl-group to the sn-2 position of the glycerol backbone. PA is then transferred to the inner mitochondrial membrane to continue cardiolipin synthesis. Fourth, magnesium-dependent phosphatidate cytidylyltransferase catalyzes the conversion of PA into CDP-diacylglycerol. Fifth, CDP-diacylglycerol--glycerol-3-phosphate 3-phosphatidyltransferase synthesizes phosphatidylglycerophosphate (PGP). Sixth, phosphatidylglycerophosphatase and protein-tyrosine phosphatase dephosphorylates PGP to form phosphatidylglycerol (PG). Last, cardiolipin synthase catalyzes the synthesis of cardiolipin by transferring a phosphatidyl group from a second CDP-diacylglycerol to PG. It requires a divalent metal cation cofactor.

Reactions among these elements
1. Dihydroxyacetone phosphate + NADH => Glycerol 3-phosphate + NAD; catalyst: Glycerol-3-phosphate dehydrogenase [NAD(+)], cytoplasmic (Gpd1)
2. Oleoyl-CoA + Glycerol 3-phosphate => Coenzyme A + LysoPA(18:1(9Z)/0:0); catalyst: Glycerol-3-phosphate acyltransferase (Gpam), glycerol-3-phosphate acyltransferase
3. LysoPA(18:1(9Z)/0:0) + Eicosadienoyl-CoA => Coenzyme A + PA(18:1(9Z)/20:2(11Z,14Z)); catalyst: 1-Acyl-sn-glycerol-3-phosphate acyltransferase epsilon

Proteins
Glycerol-3-phosphate dehydrogenase [NAD(+)], cytoplasmic (Gpd1, P13707); Glycerol-3-phosphate dehydrogenase [NAD(+)], cytoplasmic (Gpd1, Q5DTS5); 1-Acyl-sn-glycerol-3-phosphate acyltransferase epsilon (Agpat5, Q9D1E8); 1-acyl-sn-glycerol-3-phosphate acyltransferase epsilon (Agpat5, Q8CGN6); Phosphatidate cytidylyltransferase 2 (Cds2, Q99L43); Phosphatidate cytidylyltransferase 2 (Cds2, Q6NSU1); CDP-diacylglycerol--glycerol-3-phosphate 3-phosphatidyltransferase, mitochondrial (Pgs1, Q8BHF7); CDP-diacylglycerol--glycerol-3-phosphate 3-phosphatidyltransferase, mitochondrial (Pgs1, Q8R4R7); Phosphatidylglycerophosphatase and protein-tyrosine phosphatase 1 (Ptpmt1, Q66GT5); Phosphatidylglycerophosphatase and protein-tyrosine phosphatase 1 (Ptpmt1, Q9D622); Glycerol-3-phosphate acyltransferase; Cardiolipin synthase

Genes in the diagram
Gpam, Crls1

Metabolites
Coenzyme A; Cytidine monophosphate; Cytidine triphosphate; Dihydroxyacetone phosphate; Eicosadienoyl-CoA; Glycerol 3-phosphate; Hydrogen Ion; LysoPA(18:1(9Z)/0:0); NAD; NADH; Oleoyl-CoA; PA(18:1(9Z)/20:2(11Z,14Z)); PG(16:0/16:0); Phosphate; Pyrophosphate; Water

References
PMID 3027100, PMID 3755721, PMID 3015943, PMID 1721057, PMID 16682971, PMID 16141072